norspermidine biosynthesis in Klebsiella pneumoniae subsp. pneumoniae HS11286
Subsystem of Klebsiella_pneumoniae_subsp._pneumoniae_HS11286_Metacyc (JunGeng/Microbiota-D3), a genome-scale metabolic model of Klebsiella pneumoniae subsp. pneumoniae HS11286. It holds 4 reactions and 8 genes.

1. aspartate kinase;aspartokinase, EC 2.7.2.4
   ATP + L-aspartate -> ADP + L-aspartyl-4-phosphate  (system)
   Genes: KPHS_00870 or KPHS_02460 or KPHS_07120

2. aspartate semialdehyde dehydrogenase;aspartate-beta-semialdehyde dehydrogenase;aspartate-semialdehyde dehydrogenase, EC 1.2.1.11
   L-aspartate 4-semialdehyde + NADP+ + phosphate <-> L-aspartyl-4-phosphate + NADPH + H+  (system)
   Genes: KPHS_27230 or KPHS_37780 or KPHS_49510

3. L-2,4-diaminobutyrate decarboxylase, EC 4.1.1.86
   L-2,4-diaminobutanoate + H+ -> CO2 + propane-1,3-diamine  (system)
   Genes: KPHS_27570

4. diaminobutyrate aminotransferase;L-2,4-diaminobutyrate:2-ketoglutarate 4-aminotransferase;diaminobutyrate--2-oxoglutarate transaminase;diaminobutyratemdash2-oxoglutarate transaminase;diaminobutyrate-2-oxoglutarate transaminase;L-2,4-diaminobutyrate aminotransferase, EC 2.6.1.76
   2-oxoglutarate + L-2,4-diaminobutanoate <-> L-glutamate + L-aspartate 4-semialdehyde  (system)
   Genes: KPHS_27560

Genes: KPHS_00870, KPHS_02460, KPHS_07120, KPHS_27230, KPHS_37780, KPHS_49510, KPHS_27570, KPHS_27560